Organism: Escherichia coli K-12 MG1655
Source: ECMDB

Proteins
1-acyl-sn-glycerol-3-phosphate acyltransferase (plsC, b3018, P26647); Acyl carrier protein (acpP, b1094, P0A6A8); CDP-diacylglycerol--serine O-phosphatidyltransferase (pssA, b2585, P23830); Glycerol-3-phosphate acyltransferase (plsB, b4041, P0A7A7); Glycerol-3-phosphate dehydrogenase [NAD(P)+] (gpsA, b3608, P0A6S7); Phosphatidate cytidylyltransferase (cdsA, b0175, P0ABG1); Phosphatidylserine decarboxylase proenzyme (psd, b4160, P0A8K1)

Metabolites
CDP-DG(10:0/18:0); Carbon dioxide; Coenzyme A; Cytidine monophosphate; Cytidine triphosphate; DG(10:0/18:0/0:0); DG(19:1(9Z)/18:1(9Z)/0:0); Dihydroxyacetone phosphate; Glycerol 3-phosphate; Hydrogen ion; L-Serine; LPA(18:1(9Z)/0:0); NADP; NADPH; Octadecenoyl-CoA (N-C18:1CoA); PE(10:0/18:1(11Z)); PS(10:0(3-OH)/18:1(9Z)); Pyrophosphate; Stearoyl-CoA

Reactions of these enzymes among the pathway's metabolites
1. Dihydroxyacetone phosphate + Hydrogen Ion + NADPH => NADP + Glycerol 3-phosphate; enzyme: Glycerol-3-phosphate dehydrogenase [NAD(P)+] (gpsA)
2. DG(10:0/18:0/0:0) + Hydrogen Ion + Cytidine triphosphate => CDP-DG(10:0/18:0) + Pyrophosphate; enzyme: Phosphatidate cytidylyltransferase (cdsA)
3. CDP-DG(10:0/18:0) + L-Serine => PS(10:0(3-OH)/18:1(9Z)) + Cytidine monophosphate + Hydrogen Ion; enzyme: CDP-diacylglycerol--serine O-phosphatidyltransferase (pssA)
4. PS(10:0(3-OH)/18:1(9Z)) + Hydrogen Ion => PE(10:0/18:1(11Z)) + Carbon dioxide; enzyme: Phosphatidylserine decarboxylase proenzyme (psd)

Pathway: phospholipid biosynthesis CDP-DG(10:0/18:0) III (PW001833)